A KEGG organism pathway
Organism: Streptomyces sp. SAT1 (Prokaryotes > Bacteria > Actinomycetota > Streptomyces)
Projected from a reference pathway through KEGG orthologs, so not all of it need apply to this organism.

[Genes]
* A8713_02890: hypothetical protein [K03555]
* A8713_19170: ATP-dependent DNA helicase PcrA [K03657; EC 5.6.2.4]
* A8713_20885: ATP-dependent DNA helicase [K03657; EC 5.6.2.4]
* A8713_20905: ATP-dependent DNA helicase [K03657; EC 5.6.2.4]
* A8713_20275: exodeoxyribonuclease VII small subunit [K03602; EC 3.1.11.6]
* A8713_10665: single-stranded DNA-binding protein [K03111]
* A8713_15615: single-stranded DNA-binding protein [K03111]
* A8713_07740: DNA polymerase III subunit alpha [K02337; EC 2.7.7.7]
* A8713_15750: DNA polymerase III subunit beta [K02338; EC 2.7.7.7]
* A8713_14990: hypothetical protein [K02343; EC 2.7.7.7]
* A8713_10025: DNA polymerase III subunit delta [K02340; EC 2.7.7.7]
* A8713_17195: DNA polymerase III subunit delta' [K02341; EC 2.7.7.7]
* A8713_05290: DNA polymerase III subunit epsilon [K02342; EC 2.7.7.7]
* A8713_06710: DNA polymerase III subunit epsilon [K02342; EC 2.7.7.7]
* A8713_25330: DNA polymerase III subunit epsilon [K02342; EC 2.7.7.7]
* A8713_22265: DNA ligase (NAD(+)) LigA [K01972; EC 6.5.1.2]

Name of this pathway: Mismatch repair - Streptomyces sp. SAT1
KEGG pathway strt03430
Class: Genetic Information Processing > Replication and repair
